One subsystem of AGORA2 Enterococcus faecalis R712, a genome-scale metabolic model of Enterococcus faecalis R712, version 2.01: 12 reactions and 14 genes.

- apoprotein + CoA -> acyl carrier protein + H+ + adenosine 3,5-bismonophosphate(4-) in the cytosol. acyl-carrier protein synthase (EC 2.7.8.7), encoded by HMPREF9377_RS11435 or (HMPREF9377_RS05865 or WP_002361422.1). MetaNetX MNXR81542.
- ATP + pantetheine <-> ADP + H+ + Pantetheine 4-phosphate in the cytosol. ATP:Pantothenate 4-Phosphotransferase (EC 2.7.1.33), encoded by 699186.3.2290_7.peg. MetaNetX MNXR5843.
- ATP + H+ + Pantetheine 4-phosphate -> Dephospho-CoA + Diphosphate in the cytosol. Phosphopantetheine Adenylyltransferase (Ec 2.7.7.3), encoded by 699186.3.1251_15.peg. MetaNetX MNXR4514.
- ATP + Dephospho-CoA -> ADP + CoA + H+ in the cytosol. Dephospho Coenzyme A Kinase (EC 2.7.1.24), encoded by 699186.3.1442_12.peg. Rhea 18248; KEGG R00130; MetaNetX MNXR97762.
- 2-Dehydropantoate <-> 3-methyl-2-oxobutanoate + formaldehyde in the cytosol. 2 dehydropantoate formaldehyde lyase 3 methyl 2 oxobutanoate forming, encoded by HMPREF9377_RS10010. MetaNetX MNXR7147.
- 3-methyl-2-oxobutanoate + H2O + 5,10-Methylenetetrahydrofolate -> 2-Dehydropantoate + 5,6,7,8-Tetrahydrofolate in the cytosol. 3-methyl-2-oxobutanoate hydroxymethyltransferase (EC 2.1.2.11), encoded by 699186.3.448.peg. MetaNetX MNXR3626.
- 2-Dehydropantoate + H+ + NADPH -> NADP+ + (R)-Pantoate in the cytosol. 2-dehydropantoate 2-reductase (EC 1.1.1.169), encoded by 699186.3.1257.peg or 699186.3.675.peg.
- beta-alanine + ATP + (R)-Pantoate -> AMP + H+ + (R)-Pantothenate + Diphosphate in the cytosol. pantothenate synthase (EC 6.3.2.1), encoded by 699186.3.449.peg. MetaNetX MNXR4088.
- ATP + (R)-Pantothenate -> D-4-Phosphopantothenate + ADP + H+ in the cytosol. Pantothenate Kinase (EC 2.7.1.33), encoded by 699186.3.2290_7.peg. Rhea 16376; KEGG R03018; MetaNetX MNXR103050.
- D-4-Phosphopantothenate + ATP + L-cysteine -> N-((R)-4-Phosphopantothenoyl)-L-cysteine + AMP + H+ + Diphosphate in the cytosol. Phosphopantothenate-Cysteine Ligase (EC 6.3.2.-, 6.3.2.5), encoded by HMPREF9377_RS12880. Rhea 25159; KEGG R04230; MetaNetX MNXR103120.
- N-((R)-4-Phosphopantothenoyl)-L-cysteine + H+ -> CO2 + Pantetheine 4-phosphate in the cytosol. Phosphopantothenoylcysteine Decarboxylase (EC 4.1.1.36), encoded by 699186.3.1680.peg. Rhea 16796; KEGG R03269; MetaNetX MNXR103098.
- D-4-Phosphopantothenate + CTP + L-cysteine -> N-((R)-4-Phosphopantothenoyl)-L-cysteine + CMP + H+ + Diphosphate in the cytosol. (R)-4-Phosphopantothenate:L-Cysteine Ligase Ec:6.3.2.5, encoded by 699186.3.1681.peg. MetaNetX MNXR4400.

Genes: HMPREF9377_RS10010, HMPREF9377_RS11435, HMPREF9377_RS05865, WP_002361422.1, 699186.3.1442_12.peg, 699186.3.1257.peg, 699186.3.675.peg, 699186.3.448.peg, 699186.3.449.peg, 699186.3.2290_7.peg, 699186.3.1680.peg, HMPREF9377_RS12880, 699186.3.1251_15.peg, 699186.3.1681.peg

Subsystem: CoA synthesis